EMBL GEMs Bacillus massiliogorillae G2: Purine metabolism
Organism: Bacillus massiliogorillae G2
4 reactions and 4 genes.
The model file names no subsystems; reactions are grouped by the subsystem or pathway that their identifiers have in BiGG, VMH, KEGG or MetaCyc, so a group may be only a fragment of its pathway.

1. Allantoin transport in via proton symport
   Allantoin [extracellular space] + H+ [extracellular space] <=> Allantoin [cytosol] + H+ [cytosol]
   Genes: WP_042346149.1

2. Deoxyadenosine kinase, EC 2.7.1.76
   ATP + Deoxyadenosine => ADP + DAMP + H+  (cytosol)
   Genes: WP_042353317.1

3. Deoxyguanosine kinase, EC 2.7.1.113, 2.7.1.145, 2.7.1.74
   ATP + Deoxyguanosine => ADP + DGMP + H+  (cytosol)
   Genes: WP_042353318.1

4. Nucleoside diphosphate kinase  ATPIDP, EC 2.7.4.6
   ATP + IDP => ADP + ITP  (cytosol)
   Genes: WP_042346383.1

Genes: WP_042346149.1, WP_042353317.1, WP_042353318.1, WP_042346383.1